AGORA2 Streptococcus agalactiae GB00922: Xenobiotics metabolism
Organism: Streptococcus agalactiae GB00922
27 reactions and 22 genes.

1. alcophosphamide:NAD+ oxidoreductase
   Aldophosphamide + H+ + NADH <-> Alcophosphamide + NAD+  (cytosol)
   Genes: SAG0359_RS118710 or QOR44_RS07990 or SAG0359_RS118705

2. 2-carboxybenzaldehyde dehydrogenase
   H2O + NAD+ + o-Formylbenzoic acid <-> 2 H+ + NADH + Phthalate  (cytosol)
   Genes: SAG0359_RS115650 or WP_000542446.1

3. Cyanohydrin benzaldehyde-lyase
   Cyanohydrin <-> hydrogen cyanide + Ketone  (cytosol)
   Genes: WP_000934329.1

4. cis-3-Chloro-2-propene-1-ol:NAD+ oxidoreductase
   cis-3-Chloro-2-propene-1-ol + NAD+ <-> cis-3-Chloroallyl aldehyde + H+ + NADH  (cytosol)
   Genes: SAG0359_RS118705 or QOR44_RS07990 or SAG0359_RS118710

5. Cyromazine hydrolase
   Cyclopropylmelamine + H2O + H+ <-> N-Cyclopropylammeline + Ammonium  (cytosol)
   Genes: SAG0359_RS114410

6. N-Cyclopropylammeline Hydrolase
   N-Cyclopropylammeline + H2O + H+ <-> N-Cyclopropylammelide + Ammonium  (cytosol)
   Genes: SAG0359_RS114410

7. N-Cyclopropylammelide Hydrolase
   N-Cyclopropylammelide + H2O + H+ <-> Cyanuric acid + Cyclopropylamine  (cytosol)
   Genes: SAG0359_RS114410

8. Dichloromethane chloride-lyase (chloride-hydrolysing)
   Dichloromethane + H2O <-> 2 Hydrochloric Acid + formaldehyde  (cytosol)
   Genes: WP_000149079.1 or SAG0359_RS115280

9. formaldehyde:NAD+ oxidoreductase (mycothiol-formylating)
   formaldehyde + Mycothiol + NAD+ <-> H+ + NADH + S-Formylmycothiol  (cytosol)
   Genes: SAG0359_RS115650 or WP_000542446.1

10. 5-deoxy-5-fluorocytidine aminohydrolase
   5-Deoxy-5-fluorocytidine + H2O + H+ <-> 5-Deoxy-5-fluorouridine + Ammonium  (cytosol)
   Genes: SAG0359_RS117980

11. N-Formimino-L-aspartate hydroxylase
   N-Formimino-L-aspartate <-> H2O + Imidazolone acetate  (cytosol)
   Genes: SAG0359_RS113965

12. 5-fluorouridine monophosphate:diphosphate phospho-alpha-D-ribosyl-transferase
   5-Fluorouracil + H+ + 5-Phospho-alpha-D-ribose 1-diphosphate <-> 5-Fluorouridine monophosphate + Diphosphate  (cytosol)
   Genes: WP_000220683.1 or SAG0359_RS118850

13. 2-Hydroxy-cyclohexan-1-one amidohydrolase
   epsilon-Caprolactam + H2O <-> 6-Aminohexanoate  (cytosol)
   Genes: SAG0359_RS113965

14. Trichloroethanol:NAD+ Oxidoreductase, EC 1.1.1.1
   Chloral Hydrate + H+ + NADH -> Trichloroethanol + H2O + NAD+  (cytosol)
   Genes: SAG0359_RS118705 or QOR44_RS07990 or SAG0359_RS118710

15. 4-Hydroxymethylsalicylaldehyde: NAD+ Oxidoreductase
   2-Hydroxy-4-hydroxymethyl-benzaldehyde + H2O + NAD+ <-> 4-Hydroxymethylsalicylate + 2 H+ + NADH  (cytosol)
   Genes: SAG0359_RS115650 or WP_000542446.1

16. 1-Hydroxy-2-naphthaldehyde: NAD+ Oxidoreductase
   1-Hydroxy-2-naphthaldehyde + H2O + NAD+ <-> 1-Hydroxy-2-naphthoate + 2 H+ + NADH  (cytosol)
   Genes: WP_000542446.1 or SAG0359_RS115650

17. 4-hydroxy-5-phenyltetrahydro-1,3-oxazin-2-one:NAD+ oxidoreductase
   4-Hydroxy-5-phenyltetrahydro-1,3-oxazin-2-one + NAD+ <-> 5-Phenyl-1,3-oxazinane-2,4-dione + H+ + NADH  (cytosol)
   Genes: SAG0359_RS118710 or SAG0359_RS118705 or QOR44_RS07990

18. ATP:5-methyldeoxycytidine-5-phosphate phosphotransferase
   ATP + Deoxy-5-methylcytidylate <-> 5-Methyldeoxycytidine diphosphate + ADP  (cytosol)
   Genes: WP_000433490.1

19. 3-Methylsalicylaldehyde: NAD+ Oxidoreductase
   H2O + 2-Hydroxy-3-methylbenzaldehyde + NAD+ <-> 3-Methylsalicylate + 2 H+ + NADH  (cytosol)
   Genes: SAG0359_RS115650 or WP_000542446.1

20. 1-Naphthaldehyde: NAD+ Oxidoreductase
   1-Naphthaldehyde + H2O + NAD+ <-> alpha-Naphthoic acid + 2 H+ + NADH  (cytosol)
   Genes: SAG0359_RS115650 or WP_000542446.1

21. 2-Naphthaldehyde: NAD+ Oxidoreductase
   2-Naphthaldehyde + H2O + NAD+ <-> beta-Naphthoic acid + 2 H+ + NADH  (cytosol)
   Genes: WP_000542446.1 or SAG0359_RS115650

22. 2-phenyl-1,3-propanediol monocarbamate:NAD+ oxidoreductase
   2-Phenyl-1,3-propanediol monocarbamate + NAD+ <-> 3-Carbamoyl-2-phenylpropionaldehyde + H+ + NADH  (cytosol)
   Genes: SAG0359_RS118710 or SAG0359_RS118705 or QOR44_RS07990

23. ATP:streptomycin 6-phosphotransferase
   ATP + Streptomycin <-> ADP + Streptomycin 6-phosphate  (cytosol)
   Genes: QOR44_RS08895 or SAG0359_RS111710

24. Triacetolactone lactonohydrolase
   H2O + Triacetate lactone <-> Triacetate  (cytosol)
   Genes: SAG0359_RS118775

25. trans-3-Chloro-2-propene-1-ol:NAD+ oxidoreductase
   NAD+ + trans-3-Chloro-2-propene-1-ol <-> H+ + NADH + trans-3-Chloroallyl aldehyde  (cytosol)
   Genes: SAG0359_RS118710 or QOR44_RS07990 or SAG0359_RS118705

26. 6-thioinosine 5-monophosphate:NAD+ oxidoreductase
   6-Thioinosine 5-monophosphate + H2O + NAD+ <-> 6-Thioxanthine 5-monophosphate + H+ + NADH  (cytosol)
   Genes: guaB

27. ATP:viomycin O-phosphotransferase
   ATP + Viomycin <-> ADP + H+ + O-Phosphoviomycin  (cytosol)
   Genes: SAG0359_RS113485 or WP_000177410.1 or WP_000833762.1 or WP_000744288.1